Pathway: ABC transporters - Burkholderia multivorans ATCC BAA-247
KEGG pathway bmul02010
Organism: Burkholderia multivorans ATCC BAA-247 (Prokaryotes > Bacteria > Betaproteobacteria > Burkholderia)
Genes are placed on KEGG's reference pathway by orthology. The organism may not use every step.
Class: Environmental Information Processing > Membrane transport

[Interactions and regulation (reference wiring, genes placed by orthology)]
* Sulfate/Thiosulfate is linked to the complex of cysA + cysW + cysT + NP80_3067 [cysP] (relation type not given).
* Orthophosphate is linked to the complex of pstB + pstA + pstC + pstS (relation type not given).
* L-Lysine/L-Arginine/L-Ornithine is linked to the complex of NP80_3809 [argT] group (NP80_3809 [argT], NP80_246 [argT], NP80_1296 [argT], NP80_5203 [argT], NP80_861 [argT], NP80_5687 [argT], NP80_3714 [argT]) + NP80_3715 [hisQ]/NP80_1281 [hisQ]/NP80_2553 [hisQ] + NP80_3716 [hisM]/NP80_1282 [hisM]/NP80_2554 [hisM] + NP80_3717 [hisP]/NP80_1283 [hisP]/NP80_2555 [hisP] (relation type not given).
* L-Histidine is linked to the complex of NP80_3717 [hisP]/NP80_1283 [hisP]/NP80_2555 [hisP] + NP80_3715 [hisQ]/NP80_1281 [hisQ]/NP80_2553 [hisQ] + NP80_3716 [hisM]/NP80_1282 [hisM]/NP80_2554 [hisM] + NP80_3579 [hisJ]/NP80_2552 [hisJ]/NP80_3326 [hisJ] (relation type not given).
* Lipopolysaccharide is linked to the complex of NP80_887 [wzt] + NP80_886 [wzm] (relation type not given).
* Taurine is linked to the complex of NP80_2999 [tauB] + NP80_2998 [tauC] + tauA (relation type not given).
* Alkanesulfonate is linked to the complex of NP80_4575 [ssuB] group (NP80_4575 [ssuB], NP80_4054 [ssuB], NP80_1667 [ssuB], NP80_5260 [ssuB], NP80_4280 [ssuB], NP80_166 [ssuB], NP80_2041 [ssuB]) + NP80_4281 [ssuC] group (NP80_4281 [ssuC], NP80_4574 [ssuC], NP80_4055 [ssuC], NP80_4056 [ssuC], NP80_1666 [ssuC], NP80_5259 [ssuC], NP80_165 [ssuC], NP80_2040 [ssuC]) + NP80_4573 [ssuA] group (NP80_4573 [ssuA], NP80_4588 [ssuA], NP80_4278 [ssuA], NP80_4049 [ssuA], NP80_4057 [ssuA], NP80_1626 [ssuA], NP80_4059 [ssuA], NP80_167 [ssuA], NP80_3628 [ssuA], NP80_4282 [ssuA], NP80_5261 [ssuA], NP80_2039 [ssuA]) (relation type not given).
* L-Glutamate/L-Aspartate is linked to the complex of NP80_707 [gltL] + NP80_705 [gltJ] + NP80_706 [gltK] + NP80_704 [gltI]/NP80_2293 [gltI] (relation type not given).
* Lipo-oligosaccharide is linked to the complex of nodI + NP80_1690 [nodJ] (relation type not given).
* Fe3+ is linked to the complex of NP80_116 [afuC]/NP80_4272 [afuC]/NP80_1314 [afuC] + NP80_117 [afuB]/NP80_4273 [afuB]/NP80_1315 [afuB] + NP80_4274 [afuA]/NP80_115 [afuA]/NP80_1316 [afuA] (relation type not given).
* Molybdate is linked to the complex of NP80_3824 [modC] + modB + modA/NP80_5249 [modA]/NP80_3739 [modA] (relation type not given).
* L-Cystine is linked to the complex of NP80_1654 [tcyB] + NP80_493 [tcyA]/NP80_1655 [tcyA] (relation type not given).
* Lipoprotein is linked to the complex of lolD + NP80_2232 [lolC_E_F] (relation type not given).
* Putrescine is linked to the complex of NP80_1822 [potI]/NP80_3120 [potI] + NP80_1824 [potG]/NP80_3118 [potG] + NP80_1825 [potF]/NP80_3117 [potF] + NP80_1823 [potH]/NP80_3119 [potH] (relation type not given).
* 2-Aminoethylphosphonate is linked to the complex of phnV + phnT + phnS + phnU (relation type not given).
* Lipopolysaccharide is linked to the complex of lptB + lptG + lptF (relation type not given).
* Maltose/Maltodextrin is linked to NP80_3357 [malK] group (NP80_3357 [malK], NP80_2732 [malK], NP80_1059 [msmX], NP80_3464 [msmX]) (relation type not given).
* Betaine/Choline/L-Proline is linked to the complex of proV + choW/NP80_3243 [proW] + choX/NP80_4982 [proX]/NP80_3242 [proX] (relation type not given).
* Betaine/Choline/L-Proline is linked to the complex of NP80_5024 [opuA] + NP80_5023 [opuBD]/NP80_5025 [opuBD] + NP80_5022 [opuC] (relation type not given).
* Galactose oligosaccharide/Cyclomaltodextrin/Maltodextrin is linked to NP80_3357 [malK] group (relation type not given).
* L-Valine/L-Leucine/L-Isoleucine is linked to the complex of NP80_4907 [livF] group (NP80_4907 [livF], NP80_1021 [livF], NP80_214 [livF], NP80_2638 [livF], NP80_222 [livF], NP80_3625 [livF], NP80_1498 [livF]) + urtE group (urtE, NP80_221 [livG], NP80_4908 [livG], NP80_1020 [livG], NP80_213 [livG], NP80_2639 [livG], NP80_1497 [livG], NP80_3624 [livG]) + NP80_4909 [livM] group (NP80_4909 [livM], NP80_1019 [livM], NP80_217 [livM], NP80_2640 [livM], NP80_1496 [livM]) + NP80_4910 [livH] group (NP80_4910 [livH], NP80_1018 [livH], NP80_216 [livH], NP80_220 [livH], NP80_2641 [livH], NP80_1495 [livH], NP80_3623 [livH], NP80_3992 [livH]) + NP80_4127 [livK] group (NP80_4127 [livK], NP80_1017 [livK], NP80_4911 [livK], NP80_215 [livK], NP80_219 [livK], NP80_2621 [livK], NP80_242 [livK], NP80_319 [livK], NP80_3566 [livK], NP80_2377 [livK], NP80_1271 [livK], NP80_3622 [livK], NP80_3993 [livK], NP80_4357 [livK], NP80_5135 [livK], NP80_3751 [livK], NP80_5289 [livK]) (relation type not given).
* Melibiose/Raffinose/Isomaltotriose is linked to NP80_1059 [msmX]/NP80_3464 [msmX] (relation type not given).
* Mannitol/D-Sorbitol is linked to the complex of NP80_3357 [malK] group + NP80_2734 [smoG] + NP80_2735 [smoF] + NP80_2736 [smoE] (relation type not given).
* D-Methionine is linked to the complex of NP80_1160 [metN]/NP80_5156 [metN] + NP80_1161 [metI]/NP80_5155 [metI] + NP80_2949 [metQ] group (NP80_2949 [metQ], NP80_1162 [metQ], NP80_5158 [metQ], NP80_5205 [metQ], NP80_3589 [metQ]) (relation type not given).
* Urea is linked to the complex of urtE + urtD + urtC + urtB + NP80_915 [urtA] (relation type not given).
* Sucrose/Maltose/alpha,alpha-Trehalose is linked to NP80_1059 [msmX]/NP80_3464 [msmX] (relation type not given).
* Oligopeptide is linked to the complex of NP80_3287 [oppF] + NP80_3288 [oppD] + NP80_3289 [oppC] + NP80_3290 [oppB] + oppA3 (relation type not given).
* Dipeptide/Heme/5-Aminolevulinate is linked to the complex of NP80_3167 [dppF] + NP80_3168 [dppD] + NP80_3169 [dppC] + NP80_3170 [dppB] + NP80_3041 [dppA]/NP80_4051 [dppA]/NP80_3171 [dppA] (relation type not given).
* alpha,alpha-Trehalose/Maltose is linked to NP80_3357 [malK]/NP80_2732 [malK] (relation type not given).
* Glutathione is linked to the complex of nikE + NP80_4190 [gsiD] + NP80_4189 [gsiC] + NP80_4188 [gsiB] (relation type not given).
* Cellobiose is linked to NP80_1059 [msmX]/NP80_3464 [msmX] (relation type not given).
* alpha-1,5-L-Arabinobiose/alpha-1,5-L-Arabinotriose/alpha-1,5-L-Arabinotetraose is linked to NP80_1059 [msmX]/NP80_3464 [msmX] (relation type not given).
* Chitobiose is linked to NP80_1059 [msmX]/NP80_3464 [msmX] (relation type not given).
* Phospholipid is linked to the complex of NP80_3014 [mlaF]/NP80_459 [mlaF] + NP80_3015 [mlaE]/NP80_460 [mlaE] + NP80_463 [mlaC]/NP80_3370 [mlaC] + mlaD/NP80_3013 [mlaD] + NP80_464 [mlaB] (relation type not given).
* Fe(III)hydroxamate is linked to the complex of NP80_1731 [fhuD] + NP80_1729 [fhuB] + NP80_1728 [fhuC] (relation type not given).
* D-Glucose/D-Mannose is linked to the complex of NP80_1059 [msmX]/NP80_3464 [msmX] + NP80_1058 [gtsC] + NP80_1057 [gtsB] + NP80_1056 [gtsA] (relation type not given).
* L-Arabinose is linked to the complex of ccmA/NP80_658 [araG] + NP80_3345 [araH]/NP80_659 [araH] + NP80_3347 [araF]/NP80_657 [araF] (relation type not given).
* D-Xylose is linked to the complex of xylG + NP80_4405 [xylH] + xylF (relation type not given).
* AI-2/D-Ribose/D-Xylose is linked to the complex of ccmA group (ccmA, NP80_1621 [rbsA], NP80_4761 [rbsA], NP80_4941 [rbsA]) + NP80_4940 [rbsC] group (NP80_4940 [rbsC], NP80_1703 [rbsC], NP80_1620 [rbsC], NP80_4760 [rbsC]) + NP80_4939 [rbsB] group (NP80_4939 [rbsB], NP80_1701 [rbsB], NP80_1619 [rbsB], NP80_4762 [rbsB]) (relation type not given).
* D-Galactofuranose is linked to the complex of NP80_5657 [ytfQ] + NP80_5656 [ytfR] + NP80_5654 [ytfT]/NP80_5655 [ytfT] (relation type not given).
* sn-Glycerol 3-phosphate is linked to the complex of NP80_443 [ugpC] + NP80_442 [ugpE] + NP80_441 [ugpA] + NP80_440 [ugpB] (relation type not given).
* myo-Inositol is linked to the complex of NP80_1506 [inositol transport system ATP-binding protein] + NP80_1507 [inositol transport system permease protein] + NP80_1505 [inositol transport system substrate-binding protein] (relation type not given).

[Genes]
* NP80_3067: sulfate ABC transporter, sulfate-binding family protein [K02048]
* NP80_1696: sulfate ABC transporter, sulfate-binding family protein [K23163]
* cysT (NP80_1697): sulfate ABC transporter, permease protein CysT [K02046]
* cysW (NP80_1698): sulfate ABC transporter, permease protein CysW [K02047]
* cysA (NP80_1699): sulfate ABC transporter, ATP-binding family protein [K02045; EC 7.3.2.3]
* tauA (NP80_3000): taurine ABC transporter, periplasmic binding protein [K15551]
* NP80_2998: binding--dependent transport system inner membrane component family protein [K15552]
* NP80_2999: ABC transporter family protein [K10831; EC 7.6.2.7]
* NP80_4573: ABC transporter, substrate-binding, aliphatic sulfonates family protein [K15553]
* NP80_4588: ABC transporter, substrate-binding, aliphatic sulfonates family protein [K15553]
* NP80_4278: ABC transporter, substrate-binding, aliphatic sulfonates family protein [K15553]
* NP80_4049: ABC transporter, substrate-binding, aliphatic sulfonates family protein [K15553]
* NP80_4057: bacterial extracellular solute-binding s, 3 family protein [K15553]
* NP80_1626: ABC transporter, substrate-binding, aliphatic sulfonates family protein [K15553]
* NP80_4059: NMT1-like family protein [K15553]
* NP80_167: bacterial extracellular solute-binding s, 3 family protein [K15553]
* NP80_3628: NMT1-like family protein [K15553]
* NP80_4282: NMT1-like family protein [K15553]
* NP80_5261: NMT1-like family protein [K15553]
* NP80_2039: NMT1-like family protein [K15553]
* NP80_4281: binding--dependent transport system inner membrane component family protein [K15554]
* NP80_4574: binding--dependent transport system inner membrane component family protein [K15554]
* NP80_4055: binding--dependent transport system inner membrane component family protein [K15554]
* NP80_4056: binding--dependent transport system inner membrane component family protein [K15554]
* NP80_1666: binding--dependent transport system inner membrane component family protein [K15554]
* NP80_5259: binding--dependent transport system inner membrane component family protein [K15554]
* NP80_165: binding--dependent transport system inner membrane component family protein [K15554]
* NP80_2040: binding--dependent transport system inner membrane component family protein [K15554]
* NP80_4575: ABC transporter family protein [K15555; EC 7.6.2.14]
* NP80_4054: ABC transporter family protein [K15555; EC 7.6.2.14]
* NP80_1667: ABC transporter family protein [K15555; EC 7.6.2.14]
* NP80_5260: ABC transporter family protein [K15555; EC 7.6.2.14]
* NP80_4280: ABC transporter family protein [K15555; EC 7.6.2.14]
* NP80_166: ABC transporter family protein [K15555; EC 7.6.2.14]
* NP80_2041: ABC transporter family protein [K15555; EC 7.6.2.14]
* modA (NP80_3826): molybdate ABC transporter, periplasmic molybdate-binding protein [K02020]
* NP80_5249: bacterial extracellular solute-binding family protein [K02020]
* NP80_3739: bacterial extracellular solute-binding family protein [K02020]
* modB (NP80_3825): molybdate ABC transporter, permease protein [K02018]
* NP80_3824: ABC transporter family protein [K02017; EC 7.3.2.5]
* NP80_4274: bacterial extracellular solute-binding family protein [K02012]
* NP80_115: putative 2-aminoethylphosphonate ABC transporter, periplasmic 2-aminoethylphosphonate-binding protein [K02012]
* NP80_1316: bacterial extracellular solute-binding family protein [K02012]
* NP80_117: putative 2-aminoethylphosphonate ABC transporter, permease protein [K02011]
* NP80_4273: binding--dependent transport system inner membrane component family protein [K02011]
* NP80_1315: binding--dependent transport system inner membrane component family protein [K02011]
* NP80_116: putative 2-aminoethylphosphonate ABC transporter, ATP-binding protein [K02010; EC 7.2.2.7]
* NP80_4272: ABC transporter family protein [K02010; EC 7.2.2.7]
* NP80_1314: ABC transporter family protein [K02010; EC 7.2.2.7]
* NP80_1825: bacterial extracellular solute-binding family protein [K11073]
* NP80_3117: bacterial extracellular solute-binding family protein [K11073]
* NP80_1822: binding--dependent transport system inner membrane component family protein [K11074]
* NP80_3120: binding--dependent transport system inner membrane component family protein [K11074]
* NP80_1823: binding--dependent transport system inner membrane component family protein [K11075]
* NP80_3119: binding--dependent transport system inner membrane component family protein [K11075]
* NP80_1824: polyamine ABC transporter, ATP-binding family protein [K11076; EC 7.6.2.16]
* NP80_3118: polyamine ABC transporter, ATP-binding family protein [K11076; EC 7.6.2.16]
* phnS (NP80_5126): 2-aminoethylphosphonate ABC transporter, 2-aminoethylphosphonate binding protein [K11081]
* phnV (NP80_5123): 2-aminoethylphosphonate ABC transport system, membrane component PhnV [K11082]
* phnU (NP80_5124): 2-aminoethylphosphonate ABC transporter, permease protein [K11083]
* phnT (NP80_5125): 2-aminoethylphosphonate ABC transport system, ATP-binding component PhnT [K11084]
* choX (NP80_4953): choline ABC transporter, periplasmic binding family protein [K02002]
* choX (NP80_4970): choline ABC transporter, periplasmic binding family protein [K02002]
* NP80_4982: substrate binding domain of ABC-type glycine betaine transport system family protein [K02002]
* choX (NP80_5050): choline ABC transporter, periplasmic binding family protein [K02002]
* NP80_3242: substrate binding domain of ABC-type glycine betaine transport system family protein [K02002]
* choW (NP80_5052): choline ABC transporter, permease protein [K02001]
* NP80_3243: binding--dependent transport system inner membrane component family protein [K02001]
* proV (NP80_5053): glycine betaine/L-proline transport ATP binding subunit [K02000; EC 7.6.2.9]
* proV (NP80_3244): glycine betaine/L-proline transport ATP binding subunit [K02000; EC 7.6.2.9]
* NP80_5022: substrate binding domain of ABC-type glycine betaine transport system family protein [K05845]
* NP80_5023: binding--dependent transport system inner membrane component family protein [K05846]
* NP80_5025: binding--dependent transport system inner membrane component family protein [K05846]
* NP80_5024: ABC transporter family protein [K05847; EC 7.6.2.9]
* NP80_3357: ABC transporter family protein [K10111; EC 7.5.2.-]
* NP80_2732: ABC transporter family protein [K10111; EC 7.5.2.-]
* NP80_1059: ABC transporter family protein [K10112; EC 7.5.2.-]
* NP80_3464: ABC transporter family protein [K10112; EC 7.5.2.-]
* NP80_2736: bacterial extracellular solute-binding family protein [K10227]
* NP80_2735: binding--dependent transport system inner membrane component family protein [K10228]
* NP80_2734: binding--dependent transport system inner membrane component family protein [K10229]
* NP80_463: toluene tolerance, Ttg2 family protein [K07323]
* NP80_3370: toluene tolerance, Ttg2 family protein [K07323]
* NP80_3013: mce related family protein [K02067]
* mlaD (NP80_461): outer membrane lipid asymmetry maintenance protein MlaD [K02067]
* NP80_3015: ABC transport permease subunit [K02066]
* NP80_460: ABC transport permease subunit [K02066]
* NP80_464: STAS domain protein [K07122]
* NP80_3014: ABC transporter family protein [K02065]
* NP80_459: ABC transporter family protein [K02065]
* NP80_1056: bacterial extracellular solute-binding family protein [K17315]
* NP80_1057: binding--dependent transport system inner membrane component family protein [K17316]
* NP80_1058: binding--dependent transport system inner membrane component family protein [K17317]
* NP80_4939: periplasmic binding domain protein [K10439]
* NP80_1701: periplasmic binding domain protein [K10439]
* NP80_1619: periplasmic binding domain protein [K10439]
* NP80_4762: periplasmic binding domain protein [K10439]
* NP80_4940: branched-chain amino acid transport system / permease component family protein [K10440]
* NP80_1703: branched-chain amino acid transport system / permease component family protein [K10440]
* NP80_1620: branched-chain amino acid transport system / permease component family protein [K10440]
* NP80_4760: branched-chain amino acid transport system / permease component family protein [K10440]
* NP80_1621: ABC transporter family protein [K10441; EC 7.5.2.7]
* NP80_4761: ABC transporter family protein [K10441; EC 7.5.2.7]
* ccmA (NP80_1702): heme ABC exporter, ATP-binding protein CcmA [K10441; EC 7.5.2.7]
* NP80_4941: ABC transporter family protein [K10441; EC 7.5.2.7]
* NP80_3347: periplasmic binding domain protein [K10537]
* NP80_657: periplasmic binding domain protein [K10537]
* NP80_3345: branched-chain amino acid transport system / permease component family protein [K10538]
* NP80_659: branched-chain amino acid transport system / permease component family protein [K10538]
* ccmA (NP80_3346): heme ABC exporter, ATP-binding protein CcmA [K10539; EC 7.5.2.12]
* NP80_658: ABC transporter family protein [K10539; EC 7.5.2.12]
* NP80_5657: periplasmic binding domain protein [K23508]
* NP80_5654: branched-chain amino acid transport system / permease component family protein [K23509]
* NP80_5655: branched-chain amino acid transport system / permease component family protein [K23509]
* NP80_5656: ABC transporter family protein [K10820; EC 7.5.2.9]
* xylF (NP80_4407): D-xylose ABC transporter, D-xylose-binding protein [K10543]
* NP80_4405: branched-chain amino acid transport system / permease component family protein [K10544]
* xylG (NP80_4406): D-xylose ABC transporter, ATP-binding protein [K10545; EC 7.5.2.10]
* NP80_1505: periplasmic binding domain protein [K17213]
* NP80_1507: branched-chain amino acid transport system / permease component family protein [K17214]
* NP80_1506: ABC transporter family protein [K17215]
* NP80_440: bacterial extracellular solute-binding family protein [K05813]
* NP80_441: binding--dependent transport system inner membrane component family protein [K05814]
* NP80_442: binding--dependent transport system inner membrane component family protein [K05815]
* NP80_443: ABC transporter family protein [K05816; EC 7.6.2.10]
* pstS (NP80_1386): phosphate ABC transporter, phosphate-binding protein PstS [K02040]
* pstC (NP80_1387): phosphate ABC transporter, permease protein PstC [K02037]
* pstA (NP80_1388): phosphate ABC transporter, permease protein PstA [K02038]
* pstB (NP80_1389): phosphate ABC transporter, ATP-binding protein [K02036; EC 7.3.2.1]
* NP80_3809: lysine-arginine-ornithine-binding periplasmic family protein [K10013]
* NP80_246: bacterial extracellular solute-binding s, 3 family protein [K10013]
* NP80_1296: lysine-arginine-ornithine-binding periplasmic family protein [K10013]
* NP80_5203: lysine-arginine-ornithine-binding periplasmic family protein [K10013]
* NP80_861: lysine-arginine-ornithine-binding periplasmic family protein [K10013]
* NP80_5687: bacterial extracellular solute-binding s, 3 family protein [K10013]
* NP80_3714: lysine-arginine-ornithine-binding periplasmic family protein [K10013]
* NP80_3716: amino ABC transporter, permease, 3-TM region, His/Glu/Gln/Arg/opine family domain protein [K10015]
* NP80_1282: amino ABC transporter, permease, 3-TM region, His/Glu/Gln/Arg/opine family domain protein [K10015]
* NP80_2554: amino ABC transporter, permease, 3-TM region, His/Glu/Gln/Arg/opine family domain protein [K10015]
* NP80_3715: amino ABC transporter, permease, 3-TM region, His/Glu/Gln/Arg/opine family domain protein [K10016]
* NP80_1281: amino ABC transporter, permease, 3-TM region, His/Glu/Gln/Arg/opine family domain protein [K10016]
* NP80_2553: amino ABC transporter, permease, 3-TM region, His/Glu/Gln/Arg/opine family domain protein [K10016]
* NP80_3717: ABC transporter family protein [K10017; EC 7.4.2.1]
* NP80_1283: ABC transporter family protein [K10017; EC 7.4.2.1]
* NP80_2555: ABC transporter family protein [K10017; EC 7.4.2.1]
* NP80_3579: bacterial extracellular solute-binding s, 3 family protein [K10014]
* NP80_2552: lysine-arginine-ornithine-binding periplasmic family protein [K10014]
* NP80_3326: lysine-arginine-ornithine-binding periplasmic family protein [K10014]
* NP80_704: bacterial extracellular solute-binding s, 3 family protein [K10001]
* NP80_2293: bacterial extracellular solute-binding s, 3 family protein [K10001]
* NP80_706: amino ABC transporter, permease, 3-TM region, His/Glu/Gln/Arg/opine family domain protein [K10002]
* NP80_705: amino ABC transporter, permease, 3-TM region, His/Glu/Gln/Arg/opine family domain protein [K10003]
* NP80_707: ABC transporter family protein [K10004; EC 7.4.2.1]
* NP80_493: bacterial extracellular solute-binding s, 3 family protein [K02424]
* NP80_1655: bacterial extracellular solute-binding s, 3 family protein [K02424]
* NP80_1654: amino ABC transporter, permease, 3-TM region, His/Glu/Gln/Arg/opine family domain protein [K10009]
* NP80_4127: receptor ligand binding region family protein [K01999]
* NP80_1017: receptor ligand binding region family protein [K01999]
* NP80_4911: receptor ligand binding region family protein [K01999]
* NP80_215: periplasmic binding domain protein [K01999]
* NP80_219: periplasmic binding domain protein [K01999]
* NP80_2621: receptor ligand binding region family protein [K01999]
* NP80_242: receptor ligand binding region family protein [K01999]
* NP80_319: receptor ligand binding region family protein [K01999]
* NP80_3566: receptor ligand binding region family protein [K01999]
* NP80_2377: periplasmic binding domain protein [K01999]
* NP80_1271: receptor ligand binding region family protein [K01999]
* NP80_3622: receptor ligand binding region family protein [K01999]
* NP80_3993: periplasmic binding domain protein [K01999]
* NP80_4357: receptor ligand binding region family protein [K01999]
* NP80_5135: receptor ligand binding region family protein [K01999]
* NP80_3751: receptor ligand binding region family protein [K01999]
* NP80_5289: receptor ligand binding region family protein [K01999]
* NP80_4910: branched-chain amino acid transport system / permease component family protein [K01997]
* NP80_1018: branched-chain amino acid transport system / permease component family protein [K01997]
* NP80_216: branched-chain amino acid transport system / permease component family protein [K01997]
* NP80_220: branched-chain amino acid transport system / permease component family protein [K01997]
* NP80_2641: branched-chain amino acid transport system / permease component family protein [K01997]
* NP80_1495: branched-chain amino acid transport system / permease component family protein [K01997]
* NP80_3623: branched-chain amino acid transport system / permease component family protein [K01997]
* NP80_3992: branched-chain amino acid transport system / permease component family protein [K01997]
* NP80_221: branched-chain amino acid transport system / permease component family protein [K01995]
* urtE (NP80_3991): urea ABC transporter, ATP-binding protein UrtE [K01995]
* NP80_4909: branched-chain amino acid transport system / permease component family protein [K01998]
* NP80_1019: branched-chain amino acid transport system / permease component family protein [K01998]
* NP80_217: branched-chain amino acid transport system / permease component family protein [K01998]
* NP80_2640: branched-chain amino acid transport system / permease component family protein [K01998]
* NP80_1496: branched-chain amino acid transport system / permease component family protein [K01998]
* NP80_4908: ABC transporter family protein [K01995]
* NP80_1020: ABC transporter family protein [K01995]
* NP80_213: ABC transporter family protein [K01995]
* NP80_2639: ABC transporter family protein [K01995]
* NP80_1497: ABC transporter family protein [K01995]
* NP80_3624: ABC transporter family protein [K01995]
* NP80_4907: ABC transporter family protein [K01996]
* NP80_1021: ABC transporter family protein [K01996]
* NP80_214: ABC transporter family protein [K01996]
* NP80_2638: ABC transporter family protein [K01996]
* NP80_222: ABC transporter family protein [K01996]
* NP80_3625: branched chain amino acid ABC transporter, ATP-binding protein [K01996]
* NP80_1498: ABC transporter family protein [K01996]
* NP80_2949: lipo, YaeC family protein [K02073]
* NP80_1162: lipo, YaeC family protein [K02073]
* NP80_5158: NLPA lipofamily protein [K02073]
* NP80_5205: lipo, YaeC family protein [K02073]
* NP80_3589: NLPA lipofamily protein [K02073]
* NP80_1161: binding--dependent transport system inner membrane component family protein [K02072]
* NP80_5155: binding--dependent transport system inner membrane component family protein [K02072]
* NP80_1160: ABC transporter family protein [K02071]
* NP80_5156: ABC transporter family protein [K02071]
* NP80_915: periplasmic binding domain protein [K11959]
* urtB (NP80_914): urea ABC transporter, permease protein UrtB [K11960]
* urtC (NP80_913): urea ABC transporter, permease protein UrtC [K11961]
* urtD (NP80_912): urea ABC transporter, ATP-binding protein UrtD [K11962]
* urtE (NP80_911): urea ABC transporter, ATP-binding protein UrtE [K11963]
* oppA3 (NP80_3291): periplasmic oligopeptide-binding protein [K15580]
* NP80_3290: binding--dependent transport system inner membrane component family protein [K15581]
* NP80_3289: binding--dependent transport system inner membrane component family protein [K15582]
* NP80_3288: hypothetical protein [K15583]
* NP80_3287: hypothetical protein [K10823]
* NP80_3041: bacterial extracellular solute-binding s, 5 Middle family protein [K12368]
* NP80_4051: bacterial extracellular solute-binding s, 5 Middle family protein [K12368]
* NP80_3171: bacterial extracellular solute-binding s, 5 Middle family protein [K12368]
* NP80_3170: binding--dependent transport system inner membrane component family protein [K12369]
* NP80_3169: binding--dependent transport system inner membrane component family protein [K12370]
* NP80_3168: hypothetical protein [K12371]
* NP80_3167: hypothetical protein [K12372]
* NP80_4188: bacterial extracellular solute-binding s, 5 Middle family protein [K13889]
* NP80_4189: binding--dependent transport system inner membrane component family protein [K13890]
* NP80_4190: binding--dependent transport system inner membrane component family protein [K13891]
* nikE (NP80_4187): nickel import ATP-binding protein NikE [K13892]
* NP80_2128: bacterial extracellular solute-binding s, 5 Middle family protein [K13893]
* NP80_2127: binding--dependent transport system inner membrane component family protein [K13894]
* NP80_2126: binding--dependent transport system inner membrane component family protein [K13895]
* nikE (NP80_2125): nickel import ATP-binding protein NikE [K13896]
* NP80_1731: periplasmic binding family protein [K23227]
* NP80_1729: fecCD transport family protein [K23228]
* NP80_1728: ABC transporter family protein [K10829; EC 7.2.2.16]
* NP80_886: ABC-2 type transporter family protein [K09690]
* NP80_887: ABC transporter family protein [K09691; EC 7.5.2.14]
* NP80_1690: ABC-2 type transporter, NodJ family protein [K09694]
* nodI (NP80_1691): nodulation ABC transporter NodI [K09695]
* NP80_2232: liporeleasing system, transmembrane, LolC/E family protein [K09808]
* lolD (NP80_2231): liporeleasing system, ATP-binding protein [K09810; EC 7.6.2.-]
* lptF (NP80_2611): LPS export ABC transporter permease LptF [K07091]
* lptG (NP80_2612): LPS export ABC transporter permease LptG [K11720]
* lptB (NP80_2906): LPS export ABC transporter ATP-binding protein [K06861; EC 7.5.2.5]
* msbA (NP80_2429): lipid A export permease/ATP-binding protein MsbA [K11085; EC 7.5.2.6]
* NP80_3162: ABC transporter family protein [K13409]
* NP80_2848: ABC transporter family protein [K24821]
* NP80_5277: ABC transporter family protein [K18893]
* NP80_4840: type I secretion system ATPase family protein [K12541]
* NP80_3614: ABC transporter family protein [K16012]
* NP80_3613: ABC transporter family protein [K16013]
* NP80_1732: cyclic peptide transporter family protein [K06160]
* NP80_454: ABC transporter family protein [K02471]
